Steroid biosynthesis in Pongo abelii
Subsystem of Path2Models BMID000000140269, a genome-scale metabolic model of Pongo abelii. It holds 37 reactions and 20 genes.
The model assigns no subsystems; reactions are grouped by the KEGG pathway of their KEGG reaction, so a group may be only a fragment of its pathway. Arrows are two-way because the pipeline did not curate directions.

1. R07486 (MNXR17337_i), EC 1.14.21.6, 1.3.3.-
   2 H(+) + 5-dehydroavenasterol ⇌ avenasterol  (intracellular)
   Genes: SC5D

2. delta8,24-Cholestadien-3beta-ol delta7-delta8-isomerase (MNXR1851_i), EC 1.1.1.53, 5.3.3.1, 5.3.3.5
   5alpha-cholesta-7,24-dien-3beta-ol ⇌ zymosterol  (intracellular)
   Genes: EBP

3. R07498 (MNXR17345_i), EC 1.3.1.72
   H(+) + zymosterol + NADPH ⇌ 5alpha-cholest-8-en-3beta-ol + NADP(+)  (intracellular)
   Genes: DHCR24

4. Cholesterol:NADP+ delta7-oxidoreductase (MNXR1552_i), EC 1.3.1.21
   H(+) + NADPH + cholesta-5,7-dien-3beta-ol ⇌ cholesterol + NADP(+)  (intracellular)
   Genes: DHCR7

5. Cholesterol:NAD+ delta7-oxidoreductase (MNXR5484_i), EC 1.3.1.21
   H(+) + NADH(2-) + cholesta-5,7-dien-3beta-ol ⇌ cholesterol + NAD(+)  (intracellular)
   Genes: DHCR7

6. cholesterol:NADP+ Delta24-oxidoreductase (MNXR5471_i), EC 1.3.1.72
   H(+) + NADPH + desmosterol ⇌ cholesterol + NADP(+)  (intracellular)
   Genes: DHCR24

7. cholesterol ester acylhydrolase (MNXR5711_i), EC 3.1.1.13
   H2O + cholesterol ester ⇌ cholesterol + fatty acid anion  (intracellular)
   Genes: CEL or LIPA

8. Acyl-CoA:cholesterol O-acyltransferase (MNXR5661_i), EC 2.3.1.26
   cholesterol + acyl-CoA ⇌ CoA + cholesterol ester  (intracellular)
   Genes: SOAT1 or SOAT2

9. 5alpha-cholest-7-en-3beta-ol, NADPH:oxygen 5-oxidoreductase (MNXR3339_i), EC 1.14.21.6, 1.3.3.2
   2 H2O + NADP(+) + cholesta-5,7-dien-3beta-ol ⇌ H(+) + dioxygen + NADPH + 5alpha-cholest-7-en-3beta-ol  (intracellular)
   Genes: SC5D

10. 5alpha-cholest-7-en-3beta-ol, NADH:oxygen 5-oxidoreductase (MNXR15305_i), EC 1.14.21.6
   2 H2O + cholesta-5,7-dien-3beta-ol + NAD(+) ⇌ H(+) + NADH(2-) + dioxygen + 5alpha-cholest-7-en-3beta-ol  (intracellular)
   Genes: SC5D

11. 5alpha-Cholest-7-en-3beta-ol delta7-delta8-isomerase (MNXR1852_i), EC 5.3.3.5
   5alpha-cholest-8-en-3beta-ol ⇌ 5alpha-cholest-7-en-3beta-ol  (intracellular)
   Genes: EBP

12. lanosterol D24-reductase (MNXR6046_i), EC 1.3.1.72
   H(+) + NADPH + 5alpha-cholesta-7,24-dien-3beta-ol ⇌ NADP(+) + 5alpha-cholest-7-en-3beta-ol  (intracellular)
   Genes: DHCR24

13. 5alpha-cholest-7-en-3beta-ol, NAD(P)H:oxygen 5-oxidoreductase (MNXR60425_i), EC 1.14.21.6
   H(+) + ergosta-5,7,24(28)-trien-3beta-ol + NADPH ⇌ NADP(+) + episterol  (intracellular)
   Genes: SC5D

14. R07491 (MNXR60422_i), EC 1.14.21.6
   episterol ⇌ ergosta-5,7,24(28)-trien-3beta-ol  (intracellular)
   Genes: SC5D

15. R07492 (MNXR17342_i), EC 1.3.1.21
   ergosta-5,7,24(28)-trien-3beta-ol ⇌ 24-methylenecholesterol  (intracellular)
   Genes: DHCR7

16. R07493 (MNXR17343_i), EC 1.3.1.72
   H(+) + 24-methylenecholesterol + NADPH ⇌ campesterol + NADP(+)  (intracellular)
   Genes: DHCR24

17. R07507 (MNXR11345_i), EC 1.3.1.72
   H(+) + NADPH + 7-dehydrodesmosterol ⇌ NADP(+) + cholesta-5,7-dien-3beta-ol  (intracellular)
   Genes: DHCR24

18. R07499 (MNXR17346_i), EC 1.3.1.72
   H(+) + NADPH + 14-demethyllanosterol ⇌ NADP(+) + 4,4-dimethyl-5α-cholesta-8-en-3-β-ol  (intracellular)
   Genes: DHCR24

19. R07488 (MNXR11397_i), EC 1.3.1.70, 1.3.1.72
   H(+) + isofucosterol + NADPH ⇌ sitosterol + NADP(+)  (intracellular)
   Genes: DHCR24

20. sterol,NADPH:oxygen oxidoreductase (14-methyl cleaving) (MNXR33163_i), EC 1.14.13.70
   4 H2O + formate + 3 NADP(+) + 4α-methyl-5α-ergosta-8,14,24(28)-trien-3β-ol ⇌ 2 H(+) + obtusifoliol + 3 dioxygen + 3 NADPH  (intracellular)
   Genes: CYP51A1

21. R07509 (MNXR60427_i), EC 1.14.13.72
   4 H2O + 4α-carboxy-4β-methyl-5α-cholesta-8,24-dien-3β-ol + 3 NADP(+) ⇌ 2 H(+) + 3 dioxygen + 3 NADPH + 14-demethyllanosterol  (intracellular)
   Genes: MSMO1 or FAXDC2

22. 4,4-dimethyl-5a-cholesta-8,24-dien-3b-ol:NADP+ D14-oxidoreductase (MNXR1000_i), EC 1.3.1.70
   H(+) + 4,4-dimethyl-5alpha-cholesta-8,14,24-trien-3beta-ol + NADPH ⇌ NADP(+) + 14-demethyllanosterol  (intracellular)
   Genes: TM7SF2

23. R07483 (MNXR34688_i), EC 1.3.1.70
   H(+) + NADPH + 4α-methyl-5α-ergosta-8,14,24(28)-trien-3β-ol ⇌ NADP(+) + 4α-methyl-5α-ergosta-8,24-dien-3β-ol  (intracellular)
   Genes: TM7SF2

24. R07484 (MNXR17335_i), EC 5.3.3.5
   24-methylidenelophenol ⇌ 4α-methyl-5α-ergosta-8,24-dien-3β-ol  (intracellular)
   Genes: EBP

25. R07494 (MNXR60423_i), EC 1.1.1.170
   CO(2) + 3-dehydro-4-methylzymosterol + NADPH ⇌ 4α-carboxy-4β-methyl-5α-cholesta-8,24-dien-3β-ol + NADP(+)  (intracellular)
   Genes: NSDHL

26. lanosterol delta24-reductase (MNXR15403_i), EC 1.3.1.72
   H(+) + lanosterol + NADPH ⇌ 24,25-dihydrolanosterol + NADP(+)  (intracellular)
   Genes: DHCR24

27. Lanosterol,NADPH:oxygen oxidoreductase (14-methyl cleaving) (MNXR3255_i), EC 1.14.13.70
   2 H(+) + 3 dioxygen + lanosterol + 3 NADPH ⇌ 4,4-dimethyl-5alpha-cholesta-8,14,24-trien-3beta-ol + 4 H2O + formate + 3 NADP(+)  (intracellular)
   Genes: CYP51A1

28. 4alpha-methylzymosterol:NADP+ 3-oxidoreductase (MNXR56252_i), EC 1.1.1.270
   H(+) + 3-dehydro-4-methylzymosterol + NADPH ⇌ 4alpha-methylzymosterol + NADP(+)  (intracellular)
   Genes: HSD17B7

29. R03611 (MNXR5332_i), EC 1.14.13.13, 1.14.13.159
   H2O + NADP(+) + calcidiol ⇌ H(+) + calciol + dioxygen + NADPH  (intracellular)
   Genes: CYP2R1

30. calcidiol,NADPH:oxygen oxidoreductase (1-hydroxylating) (MNXR7574_i), EC 1.14.13.13
   H(+) + dioxygen + NADPH + calcidiol ⇌ calcitriol + H2O + NADP(+)  (intracellular)
   Genes: CYP27B1

31. calcitriol,NADPH:oxygen oxidoreductase (24-hydroxylating) (MNXR26538_i), EC 1.14.13.126
   H2O + calcitetrol + NADP(+) ⇌ H(+) + calcitriol + dioxygen + NADPH  (intracellular)
   Genes: CYP24A1

32. calcidiol,NADPH:oxygen oxidoreductase (24-hydroxylating) (MNXR21899_i), EC 1.14.13.126
   H2O + NADP(+) + (24R)-24,25-dihydroxycalciol ⇌ H(+) + dioxygen + NADPH + calcidiol  (intracellular)
   Genes: CYP24A1

33. squalene,NADPH:oxygen oxidoreductase (2,3-epoxidizing) (MNXR4898_i), EC 1.14.13.132, 1.14.99.7
   H(+) + squalene + dioxygen + NADPH ⇌ (S)-2,3-epoxysqualene + H2O + NADP(+)  (intracellular)
   Genes: SQLE

34. (S)-2,3-Epoxysqualene mutase (cyclizing, lanosterol-forming) (MNXR3256_i), EC 5.4.99.7
   (S)-2,3-epoxysqualene ⇌ lanosterol  (intracellular)
   Genes: LSS or LSS

35. presqualene-diphosphate diphosphate-lyase (reducing, squalene-forming) (MNXR8602_i), EC 1.3.1.-, 1.3.1.96, 2.5.1.21
   H(+) + presqualene diphosphate + NADPH ⇌ diphosphate(3-) + squalene + NADP(+)  (intracellular)
   Genes: FDFT1

36. farnesyl-diphosphate:farnesyl-diphosphate farnesyltransferase (MNXR59177_i), EC 2.5.1.-, 2.5.1.103, 2.5.1.21, 2.5.1.96
   2 Farnesyl diphosphate ⇌ diphosphate(3-) + presqualene diphosphate  (intracellular)
   Genes: FDFT1

37. R07487 (MNXR17338_i), EC 1.3.1.21
   5-dehydroavenasterol ⇌ isofucosterol  (intracellular)
   Genes: DHCR7

Genes: SC5D, EBP, DHCR7, DHCR24, CYP51A1, TM7SF2, LSS, NSDHL, MSMO1, FAXDC2, HSD17B7, CEL, LIPA, SOAT1, SOAT2, CYP2R1, CYP27B1, CYP24A1, FDFT1, SQLE